AGORA2 Escherichia coli TA206: Transport, periplasmatic (part 6 of 6)
Organism: Escherichia coli TA206
1135 reactions.

- SCH 488128 [extracellular space] <=> SCH 488128 [periplasm]. SCH 488128 diffusion extracellular to periplasm, no gene assigned.
- H+ [periplasm] + SCH 488128 [periplasm] => H+ [cytosol] + SCH 488128 [cytosol]. Glucuronate transport in via proton symport SCH 488128, periplasmatic, no gene assigned.
- SCH 57871 Glucuronide [extracellular space] <=> SCH 57871 Glucuronide [periplasm]. SCH 57871 Glucuronide diffusion extracellular to periplasm, no gene assigned.
- H+ [periplasm] + SCH 57871 Glucuronide [periplasm] => H+ [cytosol] + SCH 57871 Glucuronide [cytosol]. Glucuronate transport in via proton symport SCH 57871 Glucuronide, periplasmatic, no gene assigned.
- SCH 57871 [cytosol] => SCH 57871 [periplasm]. beta-glucuronidase reaction product export SCH 57871, periplasmatic, no gene assigned.
- SCH 57871 [extracellular space] <=> SCH 57871 [periplasm]. SCH 57871 diffusion extracellular to periplasm, no gene assigned.
- selenite [extracellular space] <=> selenite [periplasm]. selenite diffusion extracellular to periplasm, no gene assigned.
- selenate [extracellular space] <=> selenate [periplasm]. selenate diffusion extracellular to periplasm, no gene assigned.
- D-serine [extracellular space] <=> D-serine [periplasm]. D-serine diffusion extracellular to periplasm, no gene assigned.
- H+ [periplasm] + D-serine [periplasm] <=> H+ [cytosol] + D-serine [cytosol]. d_Serine transport via proton symport, periplasmatic, no gene assigned.
- L-serine [extracellular space] <=> L-serine [periplasm]. L-serine diffusion extracellular to periplasm, no gene assigned.
- H+ [periplasm] + L-serine [periplasm] => H+ [cytosol] + L-serine [cytosol]. Major Facilitator (Mfs) Tcdb:2.A.18.8.1, periplasmatic, no gene assigned.
- L-serine [periplasm] <=> L-serine [cytosol]. Major Facilitator (Mfs) Tcdb:2.A.1.44.1, periplasmatic, no gene assigned.
- Nw 1689 Acyl Glucuronide [extracellular space] <=> Nw 1689 Acyl Glucuronide [periplasm]. Nw 1689 Acyl Glucuronide diffusion extracellular to periplasm, no gene assigned.
- H+ [periplasm] + Nw 1689 Acyl Glucuronide [periplasm] => H+ [cytosol] + Nw 1689 Acyl Glucuronide [cytosol]. Glucuronate transport in via proton symport Nw 1689 Acyl Glucuronide, periplasmatic, no gene assigned.
- Nw 1689 (N-Dealkylated Safinamide) [cytosol] => Nw 1689 (N-Dealkylated Safinamide) [periplasm]. beta-glucuronidase reaction product export Nw 1689 (N-Dealkylated Safinamide), periplasmatic, no gene assigned.
- Nw 1689 (N-Dealkylated Safinamide) [extracellular space] <=> Nw 1689 (N-Dealkylated Safinamide) [periplasm]. Nw 1689 (N-Dealkylated Safinamide) diffusion extracellular to periplasm, no gene assigned.
- Sulfathiazole Glucuronide [extracellular space] <=> Sulfathiazole Glucuronide [periplasm]. Sulfathiazole Glucuronide diffusion extracellular to periplasm, no gene assigned.
- H+ [periplasm] + Sulfathiazole Glucuronide [periplasm] => H+ [cytosol] + Sulfathiazole Glucuronide [cytosol]. Glucuronate transport in via proton symport Sulfathiazole Glucuronide, periplasmatic, no gene assigned.
- Sulfathiazole [cytosol] => Sulfathiazole [periplasm]. beta-glucuronidase reaction product export Sulfathiazole, periplasmatic, no gene assigned.
- Sulfathiazole [extracellular space] <=> Sulfathiazole [periplasm]. Sulfathiazole diffusion extracellular to periplasm, no gene assigned.
- Siroheme [extracellular space] <=> Siroheme [periplasm]. Siroheme diffusion extracellular to periplasm, no gene assigned.
- ATP [cytosol] + H2O [cytosol] + Siroheme [periplasm] => ADP [cytosol] + H+ [cytosol] + phosphate [cytosol] + Siroheme [cytosol]. Siroheme transport via ABC system, periplasmatic, no gene assigned.
- simvastatin-acyl-glucuronide [extracellular space] <=> simvastatin-acyl-glucuronide [periplasm]. simvastatin-acyl-glucuronide diffusion extracellular to periplasm, no gene assigned.
- H+ [periplasm] + simvastatin-acyl-glucuronide [periplasm] => H+ [cytosol] + simvastatin-acyl-glucuronide [cytosol]. Glucuronate transport in via proton symport simvastatin-acyl-glucuronide, periplasmatic, no gene assigned.
- 2-Sulfamoylacetylphenol Glucuronide [extracellular space] <=> 2-Sulfamoylacetylphenol Glucuronide [periplasm]. 2-Sulfamoylacetylphenol Glucuronide diffusion extracellular to periplasm, no gene assigned.
- H+ [periplasm] + 2-Sulfamoylacetylphenol Glucuronide [periplasm] => H+ [cytosol] + 2-Sulfamoylacetylphenol Glucuronide [cytosol]. Glucuronate transport in via proton symport 2-Sulfamoylacetylphenol Glucuronide, periplasmatic, no gene assigned.
- 2-Sulfamoylacetylphenol [cytosol] => 2-Sulfamoylacetylphenol [periplasm]. beta-glucuronidase reaction product export 2-Sulfamoylacetylphenol, periplasmatic, no gene assigned.
- 2-Sulfamoylacetylphenol [extracellular space] <=> 2-Sulfamoylacetylphenol [periplasm]. 2-Sulfamoylacetylphenol diffusion extracellular to periplasm, no gene assigned.
- simvastatin dihydroxy acid form [cytosol] => simvastatin dihydroxy acid form [periplasm]. beta-glucuronidase reaction product export simvastatin dihydroxy acid form, periplasmatic, no gene assigned.
- simvastatin dihydroxy acid form [extracellular space] <=> simvastatin dihydroxy acid form [periplasm]. simvastatin dihydroxy acid form diffusion extracellular to periplasm, no gene assigned.
- SN38 glucuronide [extracellular space] <=> SN38 glucuronide [periplasm]. SN38 glucuronide diffusion extracellular to periplasm, no gene assigned.
- H+ [periplasm] + SN38 glucuronide [periplasm] => H+ [cytosol] + SN38 glucuronide [cytosol]. Glucuronate transport in via proton symport SN38 glucuronide, periplasmatic, no gene assigned.
- SN-38 [cytosol] => SN-38 [periplasm]. beta-glucuronidase reaction product export SN-38 (active metabolite of irinotecan), periplasmatic, no gene assigned.
- SN-38 [extracellular space] <=> SN-38 [periplasm]. SN-38 diffusion extracellular to periplasm, no gene assigned.
- sulfate [extracellular space] <=> sulfate [periplasm]. sulfate diffusion extracellular to periplasm, no gene assigned.
- H+ [periplasm] + sulfate [periplasm] <=> H+ [cytosol] + sulfate [cytosol]. sulfate transport in via proton symport, periplasmatic, no gene assigned.
- ATP [cytosol] + H2O [cytosol] + sulfate [periplasm] => ADP [cytosol] + H+ [cytosol] + phosphate [cytosol] + sulfate [cytosol]. sulfate transport via ABC system, periplasmatic (EC 3.6.3.25), no gene assigned.
- Spermidine [extracellular space] <=> Spermidine [periplasm]. Spermidine diffusion extracellular to periplasm, no gene assigned.
- ATP [cytosol] + H2O [cytosol] + Spermidine [periplasm] => ADP [cytosol] + H+ [cytosol] + phosphate [cytosol] + Spermidine [cytosol]. spermidine transport via ABC system, periplasmatic (EC 3.6.3.31), no gene assigned.
- Sulfinpyrazone Glucuronide [extracellular space] <=> Sulfinpyrazone Glucuronide [periplasm]. Sulfinpyrazone Glucuronide diffusion extracellular to periplasm, no gene assigned.
- H+ [periplasm] + Sulfinpyrazone Glucuronide [periplasm] => H+ [cytosol] + Sulfinpyrazone Glucuronide [cytosol]. Glucuronate transport in via proton symport Sulfinpyrazone Glucuronide, periplasmatic, no gene assigned.
- Sulfinpyrazone Sulfone Glucuronide [extracellular space] <=> Sulfinpyrazone Sulfone Glucuronide [periplasm]. Sulfinpyrazone Sulfone Glucuronide diffusion extracellular to periplasm, no gene assigned.
- H+ [periplasm] + Sulfinpyrazone Sulfone Glucuronide [periplasm] => H+ [cytosol] + Sulfinpyrazone Sulfone Glucuronide [cytosol]. Glucuronate transport in via proton symport Sulfinpyrazone Sulfone Glucuronide, periplasmatic, no gene assigned.
- Sulfinpyrazone Sulfone [cytosol] => Sulfinpyrazone Sulfone [periplasm]. beta-glucuronidase reaction product export Sulfinpyrazone Sulfone, periplasmatic, no gene assigned.
- Sulfinpyrazone Sulfone [extracellular space] <=> Sulfinpyrazone Sulfone [periplasm]. Sulfinpyrazone Sulfone diffusion extracellular to periplasm, no gene assigned.
- Sulfinpyrazone [cytosol] => Sulfinpyrazone [periplasm]. beta-glucuronidase reaction product export Sulfinpyrazone, periplasmatic, no gene assigned.
- Sulfinpyrazone [extracellular space] <=> Sulfinpyrazone [periplasm]. Sulfinpyrazone diffusion extracellular to periplasm, no gene assigned.
- Sitagliptin M3 (Ether Glucuronide Conjugate Of A Hydroxylated Derivative) [extracellular space] <=> Sitagliptin M3 (Ether Glucuronide Conjugate Of A Hydroxylated Derivative) [periplasm]. Sitagliptin M3 (Ether Glucuronide Conjugate Of A Hydroxylated Derivative) diffusion extracellular to periplasm, no gene assigned.
- H+ [periplasm] + Sitagliptin M3 (Ether Glucuronide Conjugate Of A Hydroxylated Derivative) [periplasm] => H+ [cytosol] + Sitagliptin M3 (Ether Glucuronide Conjugate Of A Hydroxylated Derivative) [cytosol]. Glucuronate transport in via proton symport Sitagliptin M3 (Ether Glucuronide Conjugate Of A Hydroxylated Derivative), periplasm... <Preview truncated at 128 characters>, no gene assigned.
- Sitagliptin M4 (N-Carbomyl Glucuronide Conjugate) [extracellular space] <=> Sitagliptin M4 (N-Carbomyl Glucuronide Conjugate) [periplasm]. Sitagliptin M4 (N-Carbomyl Glucuronide Conjugate) diffusion extracellular to periplasm, no gene assigned.
- H+ [periplasm] + Sitagliptin M4 (N-Carbomyl Glucuronide Conjugate) [periplasm] => H+ [cytosol] + Sitagliptin M4 (N-Carbomyl Glucuronide Conjugate) [cytosol]. Glucuronate transport in via proton symport Sitagliptin M4 (N-Carbomyl Glucuronide Conjugate), periplasmatic, no gene assigned.
- Sitagliptin [cytosol] => Sitagliptin [periplasm]. beta-glucuronidase reaction product export Sitagliptin, periplasmatic, no gene assigned.
- Sitagliptin [extracellular space] <=> Sitagliptin [periplasm]. Sitagliptin diffusion extracellular to periplasm, no gene assigned.
- Sucrose [extracellular space] <=> Sucrose [periplasm]. Sucrose diffusion extracellular to periplasm, no gene assigned.
- Phosphoenolpyruvate [cytosol] + Sucrose [periplasm] => Pyruvate [cytosol] + Sucrose 6-phosphate [cytosol]. sucrose transport via PEP:Pyr PTS, periplasmatic, no gene assigned.
- sulfoacetate [extracellular space] <=> sulfoacetate [periplasm]. sulfoacetate diffusion extracellular to periplasm, no gene assigned.
- ATP [cytosol] + H2O [cytosol] + sulfoacetate [periplasm] => ADP [cytosol] + H+ [cytosol] + phosphate [cytosol] + sulfoacetate [cytosol]. sulfoacetate transport via ABC system, periplasmatic, no gene assigned.
- S-4-Hydroxywarfarin Glucuronate [extracellular space] <=> S-4-Hydroxywarfarin Glucuronate [periplasm]. S-4-Hydroxywarfarin Glucuronate diffusion extracellular to periplasm, no gene assigned.
- S-4-Hydroxywarfarin Glucuronate [periplasm] + H+ [periplasm] => S-4-Hydroxywarfarin Glucuronate [cytosol] + H+ [cytosol]. Glucuronate transport in via proton symport S-4-Hydroxywarfarin Glucuronate, periplasmatic, no gene assigned.
- S-4-Hydroxywarfarin [cytosol] => S-4-Hydroxywarfarin [periplasm]. beta-glucuronidase reaction product export S-4-Hydroxywarfarin, periplasmatic, no gene assigned.
- S-4-Hydroxywarfarin [extracellular space] <=> S-4-Hydroxywarfarin [periplasm]. S-4-Hydroxywarfarin diffusion extracellular to periplasm, no gene assigned.
- S-6-Hydroxywarfarin Glucuronate [extracellular space] <=> S-6-Hydroxywarfarin Glucuronate [periplasm]. S-6-Hydroxywarfarin Glucuronate diffusion extracellular to periplasm, no gene assigned.
- S-6-Hydroxywarfarin Glucuronate [periplasm] + H+ [periplasm] => S-6-Hydroxywarfarin Glucuronate [cytosol] + H+ [cytosol]. Glucuronate transport in via proton symport S-6-Hydroxywarfarin Glucuronate, periplasmatic, no gene assigned.
- S-6-Hydroxywarfarin [cytosol] => S-6-Hydroxywarfarin [periplasm]. beta-glucuronidase reaction product export S-6-Hydroxywarfarin, periplasmatic, no gene assigned.
- S-6-Hydroxywarfarin [extracellular space] <=> S-6-Hydroxywarfarin [periplasm]. S-6-Hydroxywarfarin diffusion extracellular to periplasm, no gene assigned.
- D-Tagaturonate [extracellular space] <=> D-Tagaturonate [periplasm]. D-Tagaturonate diffusion extracellular to periplasm, no gene assigned.
- ATP [cytosol] + H2O [cytosol] + D-Tagaturonate [periplasm] => ADP [cytosol] + H+ [cytosol] + phosphate [cytosol] + D-Tagaturonate [cytosol]. D-Tagaturonate transport via ABC system, periplasmatic, no gene assigned.
- N-(2-Methyl-3-Chlorophenyl)-Anthranilic Acid [extracellular space] <=> N-(2-Methyl-3-Chlorophenyl)-Anthranilic Acid [periplasm]. N-(2-Methyl-3-Chlorophenyl)-Anthranilic Acid diffusion extracellular to periplasm, no gene assigned.
- H+ [periplasm] + N-(2-Methyl-3-Chlorophenyl)-Anthranilic Acid [periplasm] => H+ [cytosol] + N-(2-Methyl-3-Chlorophenyl)-Anthranilic Acid [cytosol]. Glucuronate transport in via proton symport N-(2-Methyl-3-Chlorophenyl)-Anthranilic Acid, periplasmatic, no gene assigned.
- Taurine [extracellular space] <=> Taurine [periplasm]. Taurine diffusion extracellular to periplasm, no gene assigned.
- ATP [cytosol] + H2O [cytosol] + Taurine [periplasm] => ADP [cytosol] + H+ [cytosol] + phosphate [cytosol] + Taurine [cytosol]. taurine transport via ABC system, periplasmatic (EC 3.6.3.36), no gene assigned.
- Troglitazone Glucuronide [extracellular space] <=> Troglitazone Glucuronide [periplasm]. Troglitazone Glucuronide diffusion extracellular to periplasm, no gene assigned.
- H+ [periplasm] + Troglitazone Glucuronide [periplasm] => H+ [cytosol] + Troglitazone Glucuronide [cytosol]. Glucuronate transport in via proton symport Troglitazone Glucuronide, periplasmatic, no gene assigned.
- Troglitazone [cytosol] => Troglitazone [periplasm]. beta-glucuronidase reaction product export Troglitazone, periplasmatic, no gene assigned.
- Troglitazone [extracellular space] <=> Troglitazone [periplasm]. Troglitazone diffusion extracellular to periplasm, no gene assigned.
- 5,6,7,8-Tetrahydrofolate [cytosol] => 5,6,7,8-Tetrahydrofolate [periplasm]. Tetrahydrofolate secretion, periplasmatic, no gene assigned.
- 5,6,7,8-Tetrahydrofolate [extracellular space] <=> 5,6,7,8-Tetrahydrofolate [periplasm]. 5,6,7,8-Tetrahydrofolate diffusion extracellular to periplasm, no gene assigned.
- Thiamin [extracellular space] <=> Thiamin [periplasm]. Thiamin diffusion extracellular to periplasm, no gene assigned.
- ATP [cytosol] + H2O [cytosol] + Thiamin [periplasm] => ADP [cytosol] + H+ [cytosol] + phosphate [cytosol] + Thiamin [cytosol]. thiamine transport via ABC system, periplasmatic, no gene assigned.
- H+ [cytosol] + Thiamin [periplasm] <=> H+ [periplasm] + Thiamin [cytosol]. Thiamine Transport in via Proton Antiport, periplasmatic, no gene assigned.
- L-threonine [extracellular space] <=> L-threonine [periplasm]. L-threonine diffusion extracellular to periplasm, no gene assigned.
- H+ [periplasm] + L-threonine [periplasm] <=> H+ [cytosol] + L-threonine [cytosol]. L-threonine reversible transport via proton symport, periplasmatic, no gene assigned.
- thiomethyl-sulphoxide-conjugate-acetaminophen [cytosol] => thiomethyl-sulphoxide-conjugate-acetaminophen [periplasm]. beta-glucuronidase reaction product export thiomethyl-sulphoxide-conjugate-acetaminophen, periplasmatic, no gene assigned.
- thiomethyl-sulphoxide-conjugate-acetaminophen [extracellular space] <=> thiomethyl-sulphoxide-conjugate-acetaminophen [periplasm]. thiomethyl-sulphoxide-conjugate-acetaminophen diffusion extracellular to periplasm, no gene assigned.
- Thymidine [extracellular space] <=> Thymidine [periplasm]. Thymidine diffusion extracellular to periplasm, no gene assigned.
- H+ [periplasm] + Thymidine [periplasm] <=> H+ [cytosol] + Thymidine [cytosol]. Thymidine Transport in via Proton Symport Reversible, periplasmatic, no gene assigned.
- Tolfenamic Acid 1A [cytosol] => Tolfenamic Acid 1A [periplasm]. beta-glucuronidase reaction product export Tolfenamic Acid 1A, periplasmatic, no gene assigned.
- Tolfenamic Acid 1A [extracellular space] <=> Tolfenamic Acid 1A [periplasm]. Tolfenamic Acid 1A diffusion extracellular to periplasm, no gene assigned.
- Tolfenamic Acid 1B [cytosol] => Tolfenamic Acid 1B [periplasm]. beta-glucuronidase reaction product export Tolfenamic Acid 1B, periplasmatic, no gene assigned.
- Tolfenamic Acid 1B [extracellular space] <=> Tolfenamic Acid 1B [periplasm]. Tolfenamic Acid 1B diffusion extracellular to periplasm, no gene assigned.
- Tolfenamic Acid 1X [cytosol] => Tolfenamic Acid 1X [periplasm]. beta-glucuronidase reaction product export Tolfenamic Acid 1X, periplasmatic, no gene assigned.
- Tolfenamic Acid 1X [extracellular space] <=> Tolfenamic Acid 1X [periplasm]. Tolfenamic Acid 1X diffusion extracellular to periplasm, no gene assigned.
- Tolfenamic Acid 2A [cytosol] => Tolfenamic Acid 2A [periplasm]. beta-glucuronidase reaction product export Tolfenamic Acid 2A, periplasmatic, no gene assigned.
- Tolfenamic Acid 2A [extracellular space] <=> Tolfenamic Acid 2A [periplasm]. Tolfenamic Acid 2A diffusion extracellular to periplasm, no gene assigned.
- Tolfenamic Acid 2 [cytosol] => Tolfenamic Acid 2 [periplasm]. beta-glucuronidase reaction product export Tolfenamic Acid 2, periplasmatic, no gene assigned.
- Tolfenamic Acid 2 [extracellular space] <=> Tolfenamic Acid 2 [periplasm]. Tolfenamic Acid 2 diffusion extracellular to periplasm, no gene assigned.
- Tolfenamic Acid 3 [cytosol] => Tolfenamic Acid 3 [periplasm]. beta-glucuronidase reaction product export Tolfenamic Acid 3, periplasmatic, no gene assigned.
- Tolfenamic Acid 3 [extracellular space] <=> Tolfenamic Acid 3 [periplasm]. Tolfenamic Acid 3 diffusion extracellular to periplasm, no gene assigned.
- Tolfenamic Acid 4 [cytosol] => Tolfenamic Acid 4 [periplasm]. beta-glucuronidase reaction product export Tolfenamic Acid 4, periplasmatic, no gene assigned.
- Tolfenamic Acid 4 [extracellular space] <=> Tolfenamic Acid 4 [periplasm]. Tolfenamic Acid 4 diffusion extracellular to periplasm, no gene assigned.
- N-(2-Hydroxymethyl-3-Chlorophenyl)-Anthranilic Acid [extracellular space] <=> N-(2-Hydroxymethyl-3-Chlorophenyl)-Anthranilic Acid [periplasm]. N-(2-Hydroxymethyl-3-Chlorophenyl)-Anthranilic Acid  diffusion extracellular to periplasm, no gene assigned.
- H+ [periplasm] + N-(2-Hydroxymethyl-3-Chlorophenyl)-Anthranilic Acid [periplasm] => H+ [cytosol] + N-(2-Hydroxymethyl-3-Chlorophenyl)-Anthranilic Acid [cytosol]. Glucuronate transport in via proton symport N-(2-Hydroxymethyl-3-Chlorophenyl)-Anthranilic Acid, periplasmatic, no gene assigned.
- N-(2-Hydroxymethyl-3-Chloro-4-Hydroxyphenyl)-Anthranilic Acid [extracellular space] <=> N-(2-Hydroxymethyl-3-Chloro-4-Hydroxyphenyl)-Anthranilic Acid [periplasm]. N-(2-Hydroxymethyl-3-Chloro-4-Hydroxyphenyl)-Anthranilic Acid  diffusion extracellular to periplasm, no gene assigned.
- H+ [periplasm] + N-(2-Hydroxymethyl-3-Chloro-4-Hydroxyphenyl)-Anthranilic Acid [periplasm] => H+ [cytosol] + N-(2-Hydroxymethyl-3-Chloro-4-Hydroxyphenyl)-Anthranilic Acid [cytosol]. Glucuronate transport in via proton symport N-(2-Hydroxymethyl-3-Chloro-4-Hydroxyphenyl)-Anthranilic Acid, periplasmatic, no gene assigned.
- N-(2-Formyl-3-Chlorophenyl) Anthranilic Acid [extracellular space] <=> N-(2-Formyl-3-Chlorophenyl) Anthranilic Acid [periplasm]. N-(2-Formyl-3-Chlorophenyl) Anthranilic Acid  diffusion extracellular to periplasm, no gene assigned.
- H+ [periplasm] + N-(2-Formyl-3-Chlorophenyl) Anthranilic Acid [periplasm] => H+ [cytosol] + N-(2-Formyl-3-Chlorophenyl) Anthranilic Acid [cytosol]. Glucuronate transport in via proton symport N-(2-Formyl-3-Chlorophenyl) Anthranilic Acid, periplasmatic, no gene assigned.
- Tolfenamic Acid M4A [extracellular space] <=> Tolfenamic Acid M4A [periplasm]. Tolfenamic Acid M4A diffusion extracellular to periplasm, no gene assigned.
- H+ [periplasm] + Tolfenamic Acid M4A [periplasm] => H+ [cytosol] + Tolfenamic Acid M4A [cytosol]. Glucuronate transport in via proton symport Tolfenamic Acid M4A, periplasmatic, no gene assigned.
- N-(2-Methyl-3- Chloro-4-Hydroxyphenyl)-Anthranilic Acid [extracellular space] <=> N-(2-Methyl-3- Chloro-4-Hydroxyphenyl)-Anthranilic Acid [periplasm]. N-(2-Methyl-3- Chloro-4-Hydroxyphenyl)-Anthranilic Acid  diffusion extracellular to periplasm, no gene assigned.
- H+ [periplasm] + N-(2-Methyl-3- Chloro-4-Hydroxyphenyl)-Anthranilic Acid [periplasm] => H+ [cytosol] + N-(2-Methyl-3- Chloro-4-Hydroxyphenyl)-Anthranilic Acid [cytosol]. Glucuronate transport in via proton symport N-(2-Methyl-3- Chloro-4-Hydroxyphenyl)-Anthranilic Acid, periplasmatic, no gene assigned.
- Tolfenamic Acid M5A [extracellular space] <=> Tolfenamic Acid M5A [periplasm]. Tolfenamic Acid M5A diffusion extracellular to periplasm, no gene assigned.
- H+ [periplasm] + Tolfenamic Acid M5A [periplasm] => H+ [cytosol] + Tolfenamic Acid M5A [cytosol]. Glucuronate transport in via proton symport Tolfenamic Acid M5A, periplasmatic, no gene assigned.
- Tolfenamic Acid M5B [extracellular space] <=> Tolfenamic Acid M5B [periplasm]. Tolfenamic Acid M5B diffusion extracellular to periplasm, no gene assigned.
- H+ [periplasm] + Tolfenamic Acid M5B [periplasm] => H+ [cytosol] + Tolfenamic Acid M5B [cytosol]. Glucuronate transport in via proton symport Tolfenamic Acid M5B, periplasmatic, no gene assigned.
- N-(2-Methyl-3-Chloro-5-Hydroxyphenyl)-Anthranilic Acid [extracellular space] <=> N-(2-Methyl-3-Chloro-5-Hydroxyphenyl)-Anthranilic Acid [periplasm]. N-(2-Methyl-3-Chloro-5-Hydroxyphenyl)-Anthranilic Acid  diffusion extracellular to periplasm, no gene assigned.
- H+ [periplasm] + N-(2-Methyl-3-Chloro-5-Hydroxyphenyl)-Anthranilic Acid [periplasm] => H+ [cytosol] + N-(2-Methyl-3-Chloro-5-Hydroxyphenyl)-Anthranilic Acid [cytosol]. Glucuronate transport in via proton symport N-(2-Methyl-3-Chloro-5-Hydroxyphenyl)-Anthranilic Acid, periplasmatic, no gene assigned.
- N-(2-Methyl-3-Chloro-5-Hydroxyphenyl)-Anthranilic Acid [cytosol] => N-(2-Methyl-3-Chloro-5-Hydroxyphenyl)-Anthranilic Acid [periplasm]. beta-glucuronidase reaction product export N-(2-Methyl-3-Chloro-5-Hydroxyphenyl)-Anthranilic Acid, periplasmatic, no gene assigned.
- N-(2-Carboxy-3-Chlorophenyl)-Anthranilic Acid [extracellular space] <=> N-(2-Carboxy-3-Chlorophenyl)-Anthranilic Acid [periplasm]. N-(2-Carboxy-3-Chlorophenyl)-Anthranilic Acid  diffusion extracellular to periplasm, no gene assigned.
- H+ [periplasm] + N-(2-Carboxy-3-Chlorophenyl)-Anthranilic Acid [periplasm] => H+ [cytosol] + N-(2-Carboxy-3-Chlorophenyl)-Anthranilic Acid [cytosol]. Glucuronate transport in via proton symport N-(2-Carboxy-3-Chlorophenyl)-Anthranilic Acid, periplasmatic, no gene assigned.
- N-(2-Methyl-3-Chloro-4-Metoxyphenyl)-Anthranilic Acid [extracellular space] <=> N-(2-Methyl-3-Chloro-4-Metoxyphenyl)-Anthranilic Acid [periplasm]. N-(2-Methyl-3-Chloro-4-Metoxyphenyl)-Anthranilic Acid  diffusion extracellular to periplasm, no gene assigned.
- H+ [periplasm] + N-(2-Methyl-3-Chloro-4-Metoxyphenyl)-Anthranilic Acid [periplasm] => H+ [cytosol] + N-(2-Methyl-3-Chloro-4-Metoxyphenyl)-Anthranilic Acid [cytosol]. Glucuronate transport in via proton symport N-(2-Methyl-3-Chloro-4-Metoxyphenyl)-Anthranilic Acid, periplasmatic, no gene assigned.
- Tolfenamic Acid [cytosol] => Tolfenamic Acid [periplasm]. beta-glucuronidase reaction product export Tolfenamic Acid, periplasmatic, no gene assigned.
- Tolfenamic Acid [extracellular space] <=> Tolfenamic Acid [periplasm]. Tolfenamic Acid diffusion extracellular to periplasm, no gene assigned.
- Telmisartan Glucuronide [extracellular space] <=> Telmisartan Glucuronide [periplasm]. Telmisartan Glucuronide diffusion extracellular to periplasm, no gene assigned.
- H+ [periplasm] + Telmisartan Glucuronide [periplasm] => H+ [cytosol] + Telmisartan Glucuronide [cytosol]. Glucuronate transport in via proton symport Telmisartan Glucuronide, periplasmatic, no gene assigned.
- Telmisartan [cytosol] => Telmisartan [periplasm]. beta-glucuronidase reaction product export Telmisartan, periplasmatic, no gene assigned.
- Telmisartan [extracellular space] <=> Telmisartan [periplasm]. Telmisartan diffusion extracellular to periplasm, no gene assigned.
- thiomethyl-conjugate-acetaminophen [cytosol] => thiomethyl-conjugate-acetaminophen [periplasm]. beta-glucuronidase reaction product export thiomethyl-conjugate-acetaminophen, periplasmatic, no gene assigned.
- thiomethyl-conjugate-acetaminophen [extracellular space] <=> thiomethyl-conjugate-acetaminophen [periplasm]. thiomethyl-conjugate-acetaminophen diffusion extracellular to periplasm, no gene assigned.
- Trimethylamine N-oxide [extracellular space] <=> Trimethylamine N-oxide [periplasm]. Trimethylamine N-oxide diffusion extracellular to periplasm, no gene assigned.
- trimethylamine [extracellular space] <=> trimethylamine [periplasm]. trimethylamine diffusion extracellular to periplasm, no gene assigned.
- Tolcapone N-Acetyl Amino Glucuronide [extracellular space] <=> Tolcapone N-Acetyl Amino Glucuronide [periplasm]. Tolcapone N-Acetyl Amino Glucuronide diffusion extracellular to periplasm, no gene assigned.
- H+ [periplasm] + Tolcapone N-Acetyl Amino Glucuronide [periplasm] => H+ [cytosol] + Tolcapone N-Acetyl Amino Glucuronide [cytosol]. Glucuronate transport in via proton symport Tolcapone N-Acetyl Amino Glucuronide, periplasmatic, no gene assigned.
- Tolcapone N-Acetyl Amino Metabolite [cytosol] => Tolcapone N-Acetyl Amino Metabolite [periplasm]. beta-glucuronidase reaction product export Tolcapone N-Acetyl Amino Metabolite, periplasmatic, no gene assigned.
- Tolcapone N-Acetyl Amino Metabolite [extracellular space] <=> Tolcapone N-Acetyl Amino Metabolite [periplasm]. Tolcapone N-Acetyl Amino Metabolite diffusion extracellular to periplasm, no gene assigned.
- Tolcapone Amine Glucuronide [extracellular space] <=> Tolcapone Amine Glucuronide [periplasm]. Tolcapone Amine Glucuronide diffusion extracellular to periplasm, no gene assigned.
- H+ [periplasm] + Tolcapone Amine Glucuronide [periplasm] => H+ [cytosol] + Tolcapone Amine Glucuronide [cytosol]. Glucuronate transport in via proton symport Tolcapone Amine Glucuronide, periplasmatic, no gene assigned.
- Tolcapone Amine Derivative [cytosol] => Tolcapone Amine Derivative [periplasm]. beta-glucuronidase reaction product export Tolcapone Amine Derivative, periplasmatic, no gene assigned.
- Tolcapone Amine Derivative [extracellular space] <=> Tolcapone Amine Derivative [periplasm]. Tolcapone Amine Derivative diffusion extracellular to periplasm, no gene assigned.
- Tolcapone 3-Beta-D-Glucuronide [extracellular space] <=> Tolcapone 3-Beta-D-Glucuronide [periplasm]. Tolcapone 3-Beta-D-Glucuronide diffusion extracellular to periplasm, no gene assigned.
- H+ [periplasm] + Tolcapone 3-Beta-D-Glucuronide [periplasm] => H+ [cytosol] + Tolcapone 3-Beta-D-Glucuronide [cytosol]. Glucuronate transport in via proton symport Tolcapone 3-Beta-D-Glucuronide, periplasmatic, no gene assigned.
- Tolcapone [cytosol] => Tolcapone [periplasm]. beta-glucuronidase reaction product export Tolcapone?Ñ?è, periplasmatic, no gene assigned.
- Tolcapone [extracellular space] <=> Tolcapone [periplasm]. Tolcapone?Ñ?è diffusion extracellular to periplasm, no gene assigned.
- Tempol Hydroxylamine [cytosol] => Tempol Hydroxylamine [periplasm]. beta-glucuronidase reaction product export Tempol Hydroxylamine, periplasmatic, no gene assigned.
- Tempol Hydroxylamine [extracellular space] <=> Tempol Hydroxylamine [periplasm]. Tempol Hydroxylamine diffusion extracellular to periplasm, no gene assigned.
- Tempol 1-O-Glucuronide And 4-O-Glucoside [extracellular space] <=> Tempol 1-O-Glucuronide And 4-O-Glucoside [periplasm]. Tempol 1-O-Glucuronide And 4-O-Glucoside diffusion extracellular to periplasm, no gene assigned.
- H+ [periplasm] + Tempol 1-O-Glucuronide And 4-O-Glucoside [periplasm] => H+ [cytosol] + Tempol 1-O-Glucuronide And 4-O-Glucoside [cytosol]. Glucuronate transport in via proton symport Tempol 1-O-Glucuronide And 4-O-Glucoside, periplasmatic, no gene assigned.
- Tempol 4-O-Glucuronide [extracellular space] <=> Tempol 4-O-Glucuronide [periplasm]. Tempol 4-O-Glucuronide diffusion extracellular to periplasm, no gene assigned.
- H+ [periplasm] + Tempol 4-O-Glucuronide [periplasm] => H+ [cytosol] + Tempol 4-O-Glucuronide [cytosol]. Glucuronate transport in via proton symport Tempol 4-O-Glucuronide, periplasmatic, no gene assigned.
- Tempol 4-O-Glucoside [cytosol] => Tempol 4-O-Glucoside [periplasm]. beta-glucuronidase reaction product export Tempol 4-O-Glucoside, periplasmatic, no gene assigned.
- Tempol 4-O-Glucoside [extracellular space] <=> Tempol 4-O-Glucoside [periplasm]. Tempol 4-O-Glucoside diffusion extracellular to periplasm, no gene assigned.
- Trehalose [extracellular space] <=> Trehalose [periplasm]. Trehalose diffusion extracellular to periplasm, no gene assigned.
- Phosphoenolpyruvate [cytosol] + Trehalose [periplasm] => Pyruvate [cytosol] + alpha,alpha-Trehalose 6-phosphate [cytosol]. trehalose transport via PEP:Pyr PTS, periplasmatic (EC 2.7.1.69), no gene assigned.
- L-tryptophan [extracellular space] <=> L-tryptophan [periplasm]. L-tryptophan diffusion extracellular to periplasm, no gene assigned.
- H+ [periplasm] + L-tryptophan [periplasm] <=> H+ [cytosol] + L-tryptophan [cytosol]. L-tryptophan reversible transport via proton symport, periplasmatic, no gene assigned.
- thiomethyl-sulphoxide-acetaminophen-glucuronide [extracellular space] <=> thiomethyl-sulphoxide-acetaminophen-glucuronide [periplasm]. thiomethyl-sulphoxide-acetaminophen-glucuronide diffusion extracellular to periplasm, no gene assigned.
- H+ [periplasm] + thiomethyl-sulphoxide-acetaminophen-glucuronide [periplasm] => H+ [cytosol] + thiomethyl-sulphoxide-acetaminophen-glucuronide [cytosol]. Glucuronate transport in via proton symport thiomethyl-sulphoxide-acetaminophen-glucuronide, periplasmatic, no gene assigned.
- thiosulfate(2-) [extracellular space] <=> thiosulfate(2-) [periplasm]. thiosulfate(2-) diffusion extracellular to periplasm, no gene assigned.
- ATP [cytosol] + H2O [cytosol] + thiosulfate(2-) [periplasm] => ADP [cytosol] + H+ [cytosol] + phosphate [cytosol] + thiosulfate(2-) [cytosol]. thiosulfate transport via ABC system, periplasmatic (EC 3.6.3.25), no gene assigned.
- tetradecanoate (n-C14:0) [extracellular space] <=> tetradecanoate (n-C14:0) [periplasm]. tetradecanoate (n-C14:0) diffusion extracellular to periplasm, no gene assigned.
- H+ [periplasm] + tetradecanoate (n-C14:0) [periplasm] => H+ [cytosol] + tetradecanoate (n-C14:0) [cytosol]. Tetradecanoate transport via proton symport, periplasmatic, no gene assigned.
- L-tyrosine [extracellular space] <=> L-tyrosine [periplasm]. L-tyrosine diffusion extracellular to periplasm, no gene assigned.
- H+ [periplasm] + L-tyrosine [periplasm] <=> H+ [cytosol] + L-tyrosine [cytosol]. L-tyrosine reversible transport via proton symport, periplasmatic, no gene assigned.
- uracil [extracellular space] <=> uracil [periplasm]. uracil diffusion extracellular to periplasm, no gene assigned.
- H+ [periplasm] + uracil [periplasm] => H+ [cytosol] + uracil [cytosol]. uracil transport in via proton symport, periplasmatic, no gene assigned.
- Uridine [extracellular space] <=> Uridine [periplasm]. Uridine diffusion extracellular to periplasm, no gene assigned.
- H+ [periplasm] + Uridine [periplasm] <=> H+ [cytosol] + Uridine [cytosol]. Uridine Transport in via Proton Symport Reversible, periplasmatic, no gene assigned.
- L-valine [extracellular space] <=> L-valine [periplasm]. L-valine diffusion extracellular to periplasm, no gene assigned.
- ATP [cytosol] + H2O [cytosol] + L-valine [periplasm] => ADP [cytosol] + H+ [cytosol] + phosphate [cytosol] + L-valine [cytosol]. L-valine transport via ABC system, periplasmatic, no gene assigned.
- H+ [periplasm] + L-valine [periplasm] <=> H+ [cytosol] + L-valine [cytosol]. L-valine reversible transport via proton symport, periplasmatic, no gene assigned.
- Xanthine [extracellular space] <=> Xanthine [periplasm]. Xanthine diffusion extracellular to periplasm, no gene assigned.
- H+ [periplasm] + Xanthine [periplasm] => H+ [cytosol] + Xanthine [cytosol]. xanthine transport in via proton symport, periplasmatic, no gene assigned.
- xanthosine [extracellular space] <=> xanthosine [periplasm]. xanthosine diffusion extracellular to periplasm, no gene assigned.
- H+ [periplasm] + xanthosine [periplasm] <=> H+ [cytosol] + xanthosine [cytosol]. Xanthosine transport via proton symport (periplasm), periplasmatic, no gene assigned.
- aldehydo-D-xylose [extracellular space] <=> aldehydo-D-xylose [periplasm]. aldehydo-D-xylose diffusion extracellular to periplasm, no gene assigned.
- ATP [cytosol] + H2O [cytosol] + aldehydo-D-xylose [periplasm] => ADP [cytosol] + H+ [cytosol] + phosphate [cytosol] + aldehydo-D-xylose [cytosol]. D-xylose transport via ABC system, periplasmatic, no gene assigned.
- aldehydo-D-xylose [periplasm] <=> aldehydo-D-xylose [cytosol]. D-Xylose Reversible Transport, periplasmatic, no gene assigned.
- Zinc [extracellular space] <=> Zinc [periplasm]. Zinc diffusion extracellular to periplasm, no gene assigned.
- ATP [cytosol] + H2O [cytosol] + Zinc [periplasm] => ADP [cytosol] + H+ [cytosol] + phosphate [cytosol] + Zinc [cytosol]. zinc transport via ABC system, periplasmatic (EC 3.6.3.5), no gene assigned.